filtered-Reactions.tbl (DriesClose/Validation-PaRMMoSaHN): menaquinol-9 biosynthesis
Organism: an organism or community that the file does not name
3 reactions and 1 gene.

1. rxn04674, EC 2.1.1.163
   S-Adenosyl-L-methionine + Demethylphylloquinone → H+ + S-Adenosyl-homocysteine + Vitamin K1  (cytosol)
   Genes: EABAIN_09005

2. S-adenosylmethione:2-demthylmenaquinole methyltransferase (menaquinone 8), EC 2.1.1.163
   S-Adenosyl-L-methionine + 2-Demethylmenaquinol 8 → H+ + S-Adenosyl-homocysteine + Menaquinol 8  (cytosol)
   Genes: EABAIN_09005

3. RXN-9220, EC 2.1.1.163
   S-Adenosyl-L-methionine + 2-[(2E,6E,10E,14E,18E)-3,7,11,15,19,23-hexamethyltetracosa-2,6,10,14,18,22-hexaen-1-yl]naphthalene-1,4-diol → H+ + S-Adenosyl-homocysteine + Menaquinol6  (cytosol)
   Genes: EABAIN_09005